One subsystem of KBase model GCF_000801275.2, a genome-scale metabolic model of Vibrio nigripulchritudo: 18 reactions and 23 genes.
The model file names no subsystems; reactions are grouped by the subsystem or pathway that their identifiers have in BiGG, VMH, KEGG or MetaCyc, so a group may be only a fragment of its pathway.

1. L-Tyrosine:2-oxoglutarate aminotransferase, EC 2.6.1.1, 2.6.1.5, 2.6.1.57
   2-Oxoglutarate + L-Tyrosine <=> L-Glutamate + p-hydroxyphenylpyruvate  (cytosol)
   Genes: (VIBNI_RS24045 and VIBNI_RS25385 and VIBNI_RS15195 and VIBNI_RS02635 and VIBNI_RS11410 and VIBNI_RS09515) or VIBNI_RS10820

2. 4-Hydroxyphenylpyruvate:oxygen oxidoreductase (hydroxylating,decarboxylating), EC 1.13.11.27
   O2 + p-hydroxyphenylpyruvate <=> CO2 + Homogentisate  (cytosol)
   Genes: VIBNI_RS07605

3. chorismate pyruvate-lyase (4-hydroxybenzoate-forming), EC 4.1.3.40
   Chorismate => Pyruvate + 4-Hydroxybenzoate  (cytosol)
   Genes: VIBNI_RS17760

4. solanesyl-diphosphate:4-hydroxybenzoate nonaprenyltransferase, EC 2.5.1.39
   4-Hydroxybenzoate + Solanesyl diphosphate <=> PPi + H+ + Nonaprenyl-4-hydroxybenzoate  (cytosol)
   Genes: VIBNI_RS17755

5. all-trans-octaprenyl-diphosphate:4-hydroxybenzoate 3-octaprenyltransferase, EC 2.5.1.-, 2.5.1.39
   4-Hydroxybenzoate + Farnesylfarnesylgeraniol => PPi + H+ + 3-Octaprenyl-4-hydroxybenzoate  (cytosol)
   Genes: VIBNI_RS17755

6. 3-octaprenyl-4-hydroxybenzoate carboxy-lyase, EC 4.1.1.-
   H+ + 3-Octaprenyl-4-hydroxybenzoate => CO2 + 2-Octaprenylphenol  (cytosol)
   Genes: VIBNI_RS18025 or VIBNI_RS14505

7. rxn03394, EC 1.14.13.-
   NADPH + O2 + H+ + 2-Octaprenylphenol => H2O + NADP + 2-Octaprenyl-6-hydroxyphenol  (cytosol)
   Genes: VIBNI_RS06800 and VIBNI_RS16245

8. S-adenosyl-L-methionine:3-(all-trans-octaprenyl)benzene-1,2-diol 2-O-methyltransferase, EC 2.1.1.222
   S-Adenosyl-L-methionine + 2-Octaprenyl-6-hydroxyphenol <=> S-Adenosyl-homocysteine + H+ + 2-Octaprenyl-6-methoxyphenol  (cytosol)
   Genes: VIBNI_RS09715

9. 3-demethylubiquinone-9 3-o-methyltransferase, EC 2.1.1.64
   S-Adenosyl-L-methionine + 2-Octaprenyl-3-methyl-5-hydroxy-6-methoxy-1,4-benzoquinone <=> S-Adenosyl-homocysteine + H+ + Ubiquinone-8  (cytosol)
   Genes: VIBNI_RS09715

10. Chorismate hydroxymutase, EC 5.4.4.2, 5.4.99.6
   Chorismate <=> Isochorismate  (cytosol)
   Genes: VIBNI_RS11405 or VIBNI_RS21545 or VIBNI_RS11405

11. 2-succinyl-5-enolpyruvyl-6-hydroxy-3-cyclohexene-1-carboxylate synthase, EC 2.2.1.9
   2-Oxoglutarate + H+ + Isochorismate => CO2 + 2-Succinyl-5-enolpyruvyl-6-hydroxy-3-cyclohexene-1-carboxylate  (cytosol)
   Genes: VIBNI_RS11400

12. 2-succinyl-6-hydroxy-2,4-cyclohexadiene-1-carboxylate synthase, EC 4.2.99.20
   2-Succinyl-5-enolpyruvyl-6-hydroxy-3-cyclohexene-1-carboxylate => Pyruvate + SHCHC  (cytosol)
   Genes: VIBNI_RS11395

13. (1R,6R)-6-hydroxy-2-succinylcyclohexa-2,4-diene-1-carboxylate hydrolyase (2-succinylbenzoate-forming), EC 4.2.1.113
   SHCHC => H2O + Succinylbenzoate  (cytosol)
   Genes: VIBNI_RS11385

14. O-Succinylbenzoate:CoA ligase (AMP-forming), EC 6.2.1.26
   ATP + CoA + Succinylbenzoate => PPi + AMP + H+ + Succinylbenzoyl-CoA  (cytosol)
   Genes: VIBNI_RS11380

15. O-Succinylbenzoyl-CoA 1,4-dihydroxy-2-naphthoate-lyase, EC 4.1.3.36
   Succinylbenzoyl-CoA => CoA + 1-4-Dihydroxy-2-naphthoate  (cytosol)
   Genes: VIBNI_RS11390

16. 4-(2-carboxyphenyl)-4-oxobutanoyl-CoA dehydratase (cyclizing), EC 4.1.3.36
   H+ + Succinylbenzoyl-CoA => H2O + 1,4-Dihydroxy-2-naphthoyl-CoA  (cytosol)
   Genes: VIBNI_RS11390

17. rxn03397_c0, EC 2.1.1.201
   S-Adenosyl-L-methionine + 2-Octaprenyl-6-methoxy-1,4-benzoquinone => S-Adenosyl-homocysteine + H+ + 2-Octaprenyl-3-methyl-6-methoxy-1,4-benzoquinone  (cytosol)

18. 2-Octaprenyl-3-methyl-6-methoxy-1,4-benzoquinone ,NADPH2:oxygen oxidoreductase, EC 1.14.13.-
   NADPH + O2 + H+ + 2-Octaprenyl-3-methyl-6-methoxy-1,4-benzoquinone => H2O + NADP + 2-Octaprenyl-3-methyl-5-hydroxy-6-methoxy-1,4-benzoquinone  (cytosol)
   Genes: VIBNI_RS12780

Genes: VIBNI_RS11390, VIBNI_RS09715, VIBNI_RS17755, VIBNI_RS11395, VIBNI_RS24045, VIBNI_RS25385, VIBNI_RS15195, VIBNI_RS02635, VIBNI_RS11410, VIBNI_RS09515, VIBNI_RS10820, VIBNI_RS17760, VIBNI_RS12780, VIBNI_RS07605, VIBNI_RS18025, VIBNI_RS14505, VIBNI_RS11400, VIBNI_RS06800, VIBNI_RS16245, VIBNI_RS11380, VIBNI_RS11405, VIBNI_RS21545, VIBNI_RS11385

Subsystem: Ubiquinone and other terpenoid-quinone biosynthesis